Amino sugar and nucleotide sugar metabolism - Limnohabitans sp. YIMB22184
KEGG pathway liy00520
Organism: Limnohabitans sp. YIMB22184 (Prokaryotes > Bacteria > Betaproteobacteria > Limnohabitans)
Projected from a reference pathway through KEGG orthologs, so not all of it need apply to this organism.
Only part of this genome's gene assignments is listed here.
Class: Metabolism > Glycan biosynthesis and metabolism

[UDP-GlcNAc biosynthesis, prokaryotes, Fru-6P => UDP-GlcNAc (module M00909, complete in this genome)]
1) D-Fructose 6-phosphate => D-Glucosamine 6-phosphate. Reaction R00768.
2) D-Glucosamine 6-phosphate <=> alpha-D-Glucosamine 1-phosphate. Reaction R02060.
3) alpha-D-Glucosamine 1-phosphate => N-Acetyl-alpha-D-glucosamine 1-phosphate. Acetyl-CoA + alpha-D-Glucosamine 1-phosphate <=> CoA + N-Acetyl-alpha-D-glucosamine 1-phosphate (R05332, EC 2.3.1.157). Catalysed by bifunctional UDP-N-acetylglucosamine pyrophosphorylase / glucosamine-1-phosphate N-acetyltransferase: glmU (ACHEXL_11275).
4) N-Acetyl-alpha-D-glucosamine 1-phosphate => UDP-N-acetyl-alpha-D-glucosamine. UTP + N-Acetyl-alpha-D-glucosamine 1-phosphate <=> Diphosphate + UDP-N-acetyl-alpha-D-glucosamine (R00416, EC 2.7.7.23). Catalysed by bifunctional UDP-N-acetylglucosamine pyrophosphorylase / glucosamine-1-phosphate N-acetyltransferase: glmU.

[Further reactions]
* UDP-glucose <=> UDP-alpha-D-galactose (R00291, EC 5.1.3.2). Catalysed by UDP-glucose 4-epimerase: galE (ACHEXL_03485).

[Modules complete in this genome]
* UDP-GlcNAc biosynthesis, prokaryotes, Fru-6P => UDP-GlcNAc (M00909)
* UDP-MurNAc biosynthesis, Fru-6P => UDP-MurNAc (M00995)
